Fructose and mannose metabolism in an organism or community that the file does not name
Subsystem of SRR9274620.asm1 (Gibbons-Lab/2021_microbiome_course_data), a genome-scale metabolic model of an organism or community that the file does not name. It holds 5 reactions and 4 genes.
The model file names no subsystems; reactions are grouped by the subsystem or pathway that their identifiers have in BiGG, VMH, KEGG or MetaCyc, so a group may be only a fragment of its pathway.

reaction | equation | compartment | EC | gene rule | PMID
A6PAG2 | ATP + Beta D-Galactose → ADP + D-Galactose 6-phosphate + H+ | cytosol | - | - | -
ABFPT2 | ATP + Beta-D-fructose → ADP + D-Fructose 6-phosphate + H+ | cytosol | - | - | -
D Fructose 1 phosphate D glyceraldehyde 3 phosphate lyase | D-Fructose 1-phosphate ⇌ Dihydroxyacetone phosphate + D-Glyceraldehyde | cytosol | 4.1.2.13 | k141_32_73 | -
Mannose 1 phosphate guanylyltransferase | GTP + H+ + D-Mannose 1-phosphate → GDP-D-mannose + Diphosphate | cytosol | 2.7.7.13 | k141_11_4 or k141_37_166 | -
D sorbitol dehydrogenase  D fructose producing | NAD+ + D-Sorbitol → D-Fructose + H+ + NADH | cytosol | 1.1.1.14, 1.1.1.15 | k141_37_636 | -

Genes: k141_32_73, k141_11_4, k141_37_166, k141_37_636